Histidine metabolism in Mycobacteroides franklinii
Subsystem of 948102.3 (emmamglass/ProbioticsAndWomensHealth), a genome-scale metabolic model of Mycobacteroides franklinii. It holds 15 reactions and 26 genes.
The model file names no subsystems; reactions are grouped by the subsystem or pathway that their identifiers have in BiGG, VMH, KEGG or MetaCyc, so a group may be only a fragment of its pathway.
Identifiers like mste:MSTE_03859 are KEGG genes, often of other species, which seem to stand in for this genome's matching genes.

reaction | equation | compartment | EC | gene rule | PMID
N-Methylhistamine:Oxygen Oxidoreductase (Deaminating) (Copper-Containing) | 3-Methylhistamine + H2O + O2 -> Methylimidazoleacetaldehyde + NH3 + H2O2 | cytosol | 1.4.3.4 | mste:MSTE_03859 | -
3-Methylimidazole acetaldehyde:NAD+ oxidoreductase | H2O + NAD + Methylimidazoleacetaldehyde <-> Methylimidazoleacetate + NADH + 2 H+ | cytosol | 1.2.1.5 | roa:Pd630_LPD05887 | -
Imidazole acetaldehyde:NAD+ oxidoreductase | Imidazole acetaldehyde + H2O + NAD <-> 4-Imidazoleacetate + NADH + 2 H+ | cytosol | 1.2.1.3 | miz:BAB75_25980 or msao:MYCSP_05380 or mste:MSTE_04657 or msao:MYCSP_16810 or bxe:Bxe_B1418 or gdi:GDI0461 | -
4,5-Dihydro-4-oxo-5-imidazolepropanoate hydro-lyase | 4-Imidazolone-5-propanoate <-> Urocanate + H2O | cytosol | 4.2.1.49 | rsa:RSal33209_1322 | -
Phosphoribosyladenosine Triphosphate:Pyrophosphate Phosphoribosyltransferase | ATP + PRPP -> PPi + H+ + Phosphoribosyl-ATP | cytosol | 2.4.2.17 | miz:BAB75_11440 | -
Phosphoribosyl-Atp Pyrophosphatase | Phosphoribosyl-ATP + H2O -> Phosphoribosyl-AMP + PPi + 2 H+ | cytosol | 3.6.1.31 | msal:DSM43276_01845 | -
1-(5-phospho-D-ribosyl)-AMP 1,6-hydrolase | H2O + Phosphoribosyl-AMP <-> phosphoribosylformiminoaicar-phosphate | cytosol | 3.5.4.19 | msal:DSM43276_02355 | -
1-(5-Phosphoribosyl)-5-[(5-Phosphoribosylamino)Methylideneamino]Imidazole-4-Carboxamide Ketol-Isomerase | phosphoribosylformiminoaicar-phosphate <-> phosphoribulosylformimino-AICAR-phosphate | cytosol | 5.3.1.16 | mta:Moth_2032 | -
GLUTAMIDOTRANS-RXN | L-Glutamine + phosphoribulosylformimino-AICAR-phosphate -> L-Glutamate + H+ + D-erythro-imidazol-glycerol-phosphate + AICAR | cytosol | 2.4.2.-, 4.1.3.-, 4.3.2.10 | msao:MYCSP_11815 or msao:MYCSP_11800 or rsy:RSUY_05230 | -
5-Amino-2-oxopentanoate:2-oxoglutarate aminotransferase | L-Glutamate + imidazole acetol-phosphate <-> 2-Oxoglutarate + L-histidinol-phosphate | cytosol | 2.6.1.9 | miz:BAB75_01335 or mste:MSTE_02107 or miz:BAB75_14465 or miz:BAB75_10370 | -
HISTIDPHOS-RXN | L-histidinol-phosphate + H2O -> Phosphate + L-Histidinol | cytosol | 3.1.3.15 | mabb:MASS_3515 | -
Histidinol dehydrogenase | L-Histidinol + NAD <-> NADH + H+ + L-Histidinal | cytosol | 1.1.1.23 | miz:BAB75_14470 | -
Histidinal dehydrogenase | L-Histidinal + H2O + NAD <-> L-Histidine + NADH + 2 H+ | cytosol | 1.1.1.23 | miz:BAB75_14470 | -
S-adenosyl-L-methionine:L-histidine Nalpha-methyltransferase | 3 S-Adenosyl-L-methionine + L-Histidine <-> Hercynine + 3 S-Adenosyl-homocysteine + 3 H+ | cytosol | 2.1.1.44 | scl:sce7073 or miz:BAB75_02380 or alo:CRK56189 | -
D-erythro-1-(Imidazol-4-yl)glycerol 3-phosphate hydro-lyase | D-erythro-imidazol-glycerol-phosphate -> imidazole acetol-phosphate + H2O | cytosol | 4.2.1.19 | miz:BAB75_14460 | -

Genes: miz:BAB75_14460, mste:MSTE_03859, mta:Moth_2032, miz:BAB75_14470, miz:BAB75_25980, msao:MYCSP_05380, mste:MSTE_04657, msao:MYCSP_16810, bxe:Bxe_B1418, gdi:GDI0461, scl:sce7073, miz:BAB75_02380, alo:CRK56189, mabb:MASS_3515, miz:BAB75_01335, mste:MSTE_02107, miz:BAB75_14465, miz:BAB75_10370, msal:DSM43276_01845, roa:Pd630_LPD05887, msao:MYCSP_11815, msao:MYCSP_11800, rsy:RSUY_05230, msal:DSM43276_02355, rsa:RSal33209_1322, miz:BAB75_11440